Reactions with no subsystem in Komagataella phaffii GS115 (part 18 of 115)
Subsystem of modelPP_hLF (edkerk/pcSecYeastSpecies), a genome-scale metabolic model of Komagataella phaffii GS115. It holds 18092 reactions and 849 genes.

3335. PAS chr1-1 0459 GPI G6 sec Ubc6p Ubc7p Hrd1p Hrd3p Der1p complex
   PAS_chr1-1_0459_GPI_G6_misf_G4 -> PAS_chr1-1_0459_GPI_G6_misf_G5  (endoplasmic reticulum)

3336. PAS chr1-1 0459 GPI G6 ERADM2 sec Ubc6p Ubc7p Doa10p complex
   PAS_chr1-1_0459_GPI_G6_misf_G4 -> PAS_chr1-1_0459_GPI_G6_misf_G5  (endoplasmic reticulum)

3337. PAS chr1-1 0459 GPI G6 cycle accumulation
   PAS_chr1-1_0459_GPI_G6_misf -> PAS_chr1-1_0459_GPI_G6_misf2  (endoplasmic reticulum)

3338. PAS chr1-1 0459 GPI G6 cycle accumulation sec acc kar2p complex
   70 ATP + 70 H2O + PAS_chr1-1_0459_GPI_G6_misf2 -> 70 ADP + 70 Phosphate + 70 H+ + PAS_chr1-1_0459_GPI_G6_misfolding_acc  (endoplasmic reticulum)

3339. PAS_chr1-1_0459_GPI_G6_COPII_GPI_ERGL1C_sec_Sec12p_Sar1p_Sec23p_Sec24p_Emp24p_Erp1p_Erp2p_Erv25p_Bos1p_Bet1p_complex Pre budding complex forming for GPI-anchored proteins
   H2O + GTP + PAS_chr1-1_0459_GPI_G6 -> Phosphate + H+ + GDP + PAS_chr1-1_0459_GPI_G6_GPI_G1_COP  (endoplasmic reticulum)

3340. PAS_chr1-1_0459_GPI_G6_COPII_GPI_ERGL1C_sec_Sec12p_Sar1p_Shl23p_Lst1p_Emp24p_Erp1p_Erp2p_Erv25p_Bos1p_Bet1p_complex Pre budding complex forming for GPI-anchored proteins
   H2O + GTP + PAS_chr1-1_0459_GPI_G6 -> Phosphate + H+ + GDP + PAS_chr1-1_0459_GPI_G6_GPI_G1_COP  (endoplasmic reticulum)

3341. PAS_chr1-3_0226_GPI_G6_M9_Survaliancecplx formation of misfoled protein_Yos9p_Hrd3p_Hrd1p_Usa1p_Der1p
   PAS_chr1-3_0226_GPI_G6_M9_misf_G4 -> PAS_chr1-3_0226_GPI_G6_M9_misf_G5  (endoplasmic reticulum)

3342. PAS chr1-3 0226 GPI G6 M9 cycle accumulation
   PAS_chr1-3_0226_GPI_G6_M9_misf -> PAS_chr1-3_0226_GPI_G6_M9_misf2  (endoplasmic reticulum)

3343. PAS chr1-3 0226 GPI G6 M9 cycle accumulation sec acc kar2p complex
   130 ATP + 130 H2O + PAS_chr1-3_0226_GPI_G6_M9_misf2 -> 130 ADP + 130 Phosphate + 130 H+ + PAS_chr1-3_0226_GPI_G6_M9_misfolding_acc  (endoplasmic reticulum)

3344. PAS_chr1-4_0064_GPI_the luminal part of the protein is attached to a GPI anchor via a phosphoethanolaminethe luminal part of the protein is attached to a GPI anchor via a phosphoethanolamine_GPIR_complex
   6-O-2-O-((2-aminoethyl)phosphoryl)-alpha-D-mannosyl-(1-2)-{alpha-D-mannosyl-2-O-((2-aminoethyl)phosphoryl)-(1-2)-alpha-D-mannosyl-(1-6)-2-O-((2-aminoethyl)phosphoryl)-alpha-D-mannosyl-(1-4)-alpha-D-glucosaminyl}-O-acyl-1-phosphatidyl-1D-myo-inositol + PAS_chr1-4_0064 -> H2O + PAS_chr1-4_0064_GPI_G1  (endoplasmic reticulum)

3345. PAS_chr1-4_0064_GPI_removes the acyl chain from the inositol_Bst1p
   PAS_chr1-4_0064_GPI_G1 -> hdca + PAS_chr1-4_0064_GPI_G2  (endoplasmic reticulum)

3346. PAS_chr1-4_0064_GPI_removal of the unsaturated acyl chain at the sn-2 position of diacylglycerol to form lyso-GPI_Per1p
   H2O + PAS_chr1-4_0064_GPI_G2 -> ocdcea + PAS_chr1-4_0064_GPI_G3  (endoplasmic reticulum)

3347. PAS_chr1-4_0064_GPI_C26 saturated acyl chain is transferred to the sn-2 position_Gup1p
   Hexacosanoyl-CoA + PAS_chr1-4_0064_GPI_G3 -> H+ + CoA + PAS_chr1-4_0064_GPI_G4  (endoplasmic reticulum)

3348. PAS_chr1-4_0064_GPI_the lipid moiety is further changed to ceramide consisting of PHS with a hydroxy-C26 fatty acid_Cwh43p_Las21p_Mcd4p_complex
   Ceramide 3 Phytosphingosinen C260OH C44H89NO5 + PAS_chr1-4_0064_GPI_G4 -> 1,2-Diacylglycerol, yeast-specific + PAS_chr1-4_0064_GPI_G5  (endoplasmic reticulum)

3349. PAS_chr1-4_0064_GPI_removes a PEtN on the second mannose_Ted1p
   H2O + PAS_chr1-4_0064_GPI_G5 -> ethamp + PAS_chr1-4_0064_GPI_G6  (endoplasmic reticulum)

3350. PAS_chr2-1_0257_GPI_the luminal part of the protein is attached to a GPI anchor via a phosphoethanolaminethe luminal part of the protein is attached to a GPI anchor via a phosphoethanolamine_GPIR_complex
   6-O-2-O-((2-aminoethyl)phosphoryl)-alpha-D-mannosyl-(1-2)-{alpha-D-mannosyl-2-O-((2-aminoethyl)phosphoryl)-(1-2)-alpha-D-mannosyl-(1-6)-2-O-((2-aminoethyl)phosphoryl)-alpha-D-mannosyl-(1-4)-alpha-D-glucosaminyl}-O-acyl-1-phosphatidyl-1D-myo-inositol + PAS_chr2-1_0257 -> H2O + PAS_chr2-1_0257_GPI_G1  (endoplasmic reticulum)

3351. PAS_chr2-1_0257_GPI_removes the acyl chain from the inositol_Bst1p
   PAS_chr2-1_0257_GPI_G1 -> hdca + PAS_chr2-1_0257_GPI_G2  (endoplasmic reticulum)

3352. PAS_chr2-1_0257_GPI_removal of the unsaturated acyl chain at the sn-2 position of diacylglycerol to form lyso-GPI_Per1p
   H2O + PAS_chr2-1_0257_GPI_G2 -> ocdcea + PAS_chr2-1_0257_GPI_G3  (endoplasmic reticulum)

3353. PAS_chr2-1_0257_GPI_C26 saturated acyl chain is transferred to the sn-2 position_Gup1p
   Hexacosanoyl-CoA + PAS_chr2-1_0257_GPI_G3 -> H+ + CoA + PAS_chr2-1_0257_GPI_G4  (endoplasmic reticulum)

3354. PAS_chr2-1_0257_GPI_the lipid moiety is further changed to ceramide consisting of PHS with a hydroxy-C26 fatty acid_Cwh43p_Las21p_Mcd4p_complex
   Ceramide 3 Phytosphingosinen C260OH C44H89NO5 + PAS_chr2-1_0257_GPI_G4 -> 1,2-Diacylglycerol, yeast-specific + PAS_chr2-1_0257_GPI_G5  (endoplasmic reticulum)

3355. PAS_chr2-1_0257_GPI_removes a PEtN on the second mannose_Ted1p
   H2O + PAS_chr2-1_0257_GPI_G5 -> ethamp + PAS_chr2-1_0257_GPI_G6  (endoplasmic reticulum)

3356. PAS_chr2-2_0160_GPI_the luminal part of the protein is attached to a GPI anchor via a phosphoethanolaminethe luminal part of the protein is attached to a GPI anchor via a phosphoethanolamine_GPIR_complex
   6-O-2-O-((2-aminoethyl)phosphoryl)-alpha-D-mannosyl-(1-2)-{alpha-D-mannosyl-2-O-((2-aminoethyl)phosphoryl)-(1-2)-alpha-D-mannosyl-(1-6)-2-O-((2-aminoethyl)phosphoryl)-alpha-D-mannosyl-(1-4)-alpha-D-glucosaminyl}-O-acyl-1-phosphatidyl-1D-myo-inositol + PAS_chr2-2_0160 -> H2O + PAS_chr2-2_0160_GPI_G1  (endoplasmic reticulum)

3357. PAS_chr2-2_0160_GPI_removes the acyl chain from the inositol_Bst1p
   PAS_chr2-2_0160_GPI_G1 -> hdca + PAS_chr2-2_0160_GPI_G2  (endoplasmic reticulum)

3358. PAS_chr2-2_0160_GPI_removal of the unsaturated acyl chain at the sn-2 position of diacylglycerol to form lyso-GPI_Per1p
   H2O + PAS_chr2-2_0160_GPI_G2 -> ocdcea + PAS_chr2-2_0160_GPI_G3  (endoplasmic reticulum)

3359. PAS_chr2-2_0160_GPI_C26 saturated acyl chain is transferred to the sn-2 position_Gup1p
   Hexacosanoyl-CoA + PAS_chr2-2_0160_GPI_G3 -> H+ + CoA + PAS_chr2-2_0160_GPI_G4  (endoplasmic reticulum)

3360. PAS_chr2-2_0160_GPI_the lipid moiety is further changed to ceramide consisting of PHS with a hydroxy-C26 fatty acid_Cwh43p_Las21p_Mcd4p_complex
   Ceramide 3 Phytosphingosinen C260OH C44H89NO5 + PAS_chr2-2_0160_GPI_G4 -> 1,2-Diacylglycerol, yeast-specific + PAS_chr2-2_0160_GPI_G5  (endoplasmic reticulum)

3361. PAS_chr2-2_0160_GPI_removes a PEtN on the second mannose_Ted1p
   H2O + PAS_chr2-2_0160_GPI_G5 -> ethamp + PAS_chr2-2_0160_GPI_G6  (endoplasmic reticulum)

3362. PAS_chr2-2_0346_GPI_the luminal part of the protein is attached to a GPI anchor via a phosphoethanolaminethe luminal part of the protein is attached to a GPI anchor via a phosphoethanolamine_GPIR_complex
   6-O-2-O-((2-aminoethyl)phosphoryl)-alpha-D-mannosyl-(1-2)-{alpha-D-mannosyl-2-O-((2-aminoethyl)phosphoryl)-(1-2)-alpha-D-mannosyl-(1-6)-2-O-((2-aminoethyl)phosphoryl)-alpha-D-mannosyl-(1-4)-alpha-D-glucosaminyl}-O-acyl-1-phosphatidyl-1D-myo-inositol + PAS_chr2-2_0346 -> H2O + PAS_chr2-2_0346_GPI_G1  (endoplasmic reticulum)

3363. PAS_chr2-2_0346_GPI_removes the acyl chain from the inositol_Bst1p
   PAS_chr2-2_0346_GPI_G1 -> hdca + PAS_chr2-2_0346_GPI_G2  (endoplasmic reticulum)

3364. PAS_chr2-2_0346_GPI_removal of the unsaturated acyl chain at the sn-2 position of diacylglycerol to form lyso-GPI_Per1p
   H2O + PAS_chr2-2_0346_GPI_G2 -> ocdcea + PAS_chr2-2_0346_GPI_G3  (endoplasmic reticulum)

3365. PAS_chr2-2_0346_GPI_C26 saturated acyl chain is transferred to the sn-2 position_Gup1p
   Hexacosanoyl-CoA + PAS_chr2-2_0346_GPI_G3 -> H+ + CoA + PAS_chr2-2_0346_GPI_G4  (endoplasmic reticulum)

3366. PAS_chr2-2_0346_GPI_the lipid moiety is further changed to ceramide consisting of PHS with a hydroxy-C26 fatty acid_Cwh43p_Las21p_Mcd4p_complex
   Ceramide 3 Phytosphingosinen C260OH C44H89NO5 + PAS_chr2-2_0346_GPI_G4 -> 1,2-Diacylglycerol, yeast-specific + PAS_chr2-2_0346_GPI_G5  (endoplasmic reticulum)

3367. PAS_chr2-2_0346_GPI_removes a PEtN on the second mannose_Ted1p
   H2O + PAS_chr2-2_0346_GPI_G5 -> ethamp + PAS_chr2-2_0346_GPI_G6  (endoplasmic reticulum)

3368. PAS_chr3_0291_GPI_the luminal part of the protein is attached to a GPI anchor via a phosphoethanolaminethe luminal part of the protein is attached to a GPI anchor via a phosphoethanolamine_GPIR_complex
   6-O-2-O-((2-aminoethyl)phosphoryl)-alpha-D-mannosyl-(1-2)-{alpha-D-mannosyl-2-O-((2-aminoethyl)phosphoryl)-(1-2)-alpha-D-mannosyl-(1-6)-2-O-((2-aminoethyl)phosphoryl)-alpha-D-mannosyl-(1-4)-alpha-D-glucosaminyl}-O-acyl-1-phosphatidyl-1D-myo-inositol + PAS_chr3_0291 -> H2O + PAS_chr3_0291_GPI_G1  (endoplasmic reticulum)

3369. PAS_chr3_0291_GPI_removes the acyl chain from the inositol_Bst1p
   PAS_chr3_0291_GPI_G1 -> hdca + PAS_chr3_0291_GPI_G2  (endoplasmic reticulum)

3370. PAS_chr3_0291_GPI_removal of the unsaturated acyl chain at the sn-2 position of diacylglycerol to form lyso-GPI_Per1p
   H2O + PAS_chr3_0291_GPI_G2 -> ocdcea + PAS_chr3_0291_GPI_G3  (endoplasmic reticulum)

3371. PAS_chr3_0291_GPI_C26 saturated acyl chain is transferred to the sn-2 position_Gup1p
   Hexacosanoyl-CoA + PAS_chr3_0291_GPI_G3 -> H+ + CoA + PAS_chr3_0291_GPI_G4  (endoplasmic reticulum)

3372. PAS_chr3_0291_GPI_the lipid moiety is further changed to ceramide consisting of PHS with a hydroxy-C26 fatty acid_Cwh43p_Las21p_Mcd4p_complex
   Ceramide 3 Phytosphingosinen C260OH C44H89NO5 + PAS_chr3_0291_GPI_G4 -> 1,2-Diacylglycerol, yeast-specific + PAS_chr3_0291_GPI_G5  (endoplasmic reticulum)

3373. PAS_chr3_0291_GPI_removes a PEtN on the second mannose_Ted1p
   H2O + PAS_chr3_0291_GPI_G5 -> ethamp + PAS_chr3_0291_GPI_G6  (endoplasmic reticulum)

3374. PAS_chr3_0306_GPI_the luminal part of the protein is attached to a GPI anchor via a phosphoethanolaminethe luminal part of the protein is attached to a GPI anchor via a phosphoethanolamine_GPIR_complex
   6-O-2-O-((2-aminoethyl)phosphoryl)-alpha-D-mannosyl-(1-2)-{alpha-D-mannosyl-2-O-((2-aminoethyl)phosphoryl)-(1-2)-alpha-D-mannosyl-(1-6)-2-O-((2-aminoethyl)phosphoryl)-alpha-D-mannosyl-(1-4)-alpha-D-glucosaminyl}-O-acyl-1-phosphatidyl-1D-myo-inositol + PAS_chr3_0306 -> H2O + PAS_chr3_0306_GPI_G1  (endoplasmic reticulum)

3375. PAS_chr3_0306_GPI_removes the acyl chain from the inositol_Bst1p
   PAS_chr3_0306_GPI_G1 -> hdca + PAS_chr3_0306_GPI_G2  (endoplasmic reticulum)

3376. PAS_chr3_0306_GPI_removal of the unsaturated acyl chain at the sn-2 position of diacylglycerol to form lyso-GPI_Per1p
   H2O + PAS_chr3_0306_GPI_G2 -> ocdcea + PAS_chr3_0306_GPI_G3  (endoplasmic reticulum)

3377. PAS_chr3_0306_GPI_C26 saturated acyl chain is transferred to the sn-2 position_Gup1p
   Hexacosanoyl-CoA + PAS_chr3_0306_GPI_G3 -> H+ + CoA + PAS_chr3_0306_GPI_G4  (endoplasmic reticulum)

3378. PAS_chr3_0306_GPI_the lipid moiety is further changed to ceramide consisting of PHS with a hydroxy-C26 fatty acid_Cwh43p_Las21p_Mcd4p_complex
   Ceramide 3 Phytosphingosinen C260OH C44H89NO5 + PAS_chr3_0306_GPI_G4 -> 1,2-Diacylglycerol, yeast-specific + PAS_chr3_0306_GPI_G5  (endoplasmic reticulum)

3379. PAS_chr3_0306_GPI_removes a PEtN on the second mannose_Ted1p
   H2O + PAS_chr3_0306_GPI_G5 -> ethamp + PAS_chr3_0306_GPI_G6  (endoplasmic reticulum)

3380. PAS_chr3_0369_GPI_the luminal part of the protein is attached to a GPI anchor via a phosphoethanolaminethe luminal part of the protein is attached to a GPI anchor via a phosphoethanolamine_GPIR_complex
   6-O-2-O-((2-aminoethyl)phosphoryl)-alpha-D-mannosyl-(1-2)-{alpha-D-mannosyl-2-O-((2-aminoethyl)phosphoryl)-(1-2)-alpha-D-mannosyl-(1-6)-2-O-((2-aminoethyl)phosphoryl)-alpha-D-mannosyl-(1-4)-alpha-D-glucosaminyl}-O-acyl-1-phosphatidyl-1D-myo-inositol + PAS_chr3_0369 -> H2O + PAS_chr3_0369_GPI_G1  (endoplasmic reticulum)

3381. PAS_chr3_0369_GPI_removes the acyl chain from the inositol_Bst1p
   PAS_chr3_0369_GPI_G1 -> hdca + PAS_chr3_0369_GPI_G2  (endoplasmic reticulum)

3382. PAS_chr3_0369_GPI_removal of the unsaturated acyl chain at the sn-2 position of diacylglycerol to form lyso-GPI_Per1p
   H2O + PAS_chr3_0369_GPI_G2 -> ocdcea + PAS_chr3_0369_GPI_G3  (endoplasmic reticulum)

3383. PAS_chr3_0369_GPI_C26 saturated acyl chain is transferred to the sn-2 position_Gup1p
   Hexacosanoyl-CoA + PAS_chr3_0369_GPI_G3 -> H+ + CoA + PAS_chr3_0369_GPI_G4  (endoplasmic reticulum)

3384. PAS_chr3_0369_GPI_the lipid moiety is further changed to ceramide consisting of PHS with a hydroxy-C26 fatty acid_Cwh43p_Las21p_Mcd4p_complex
   Ceramide 3 Phytosphingosinen C260OH C44H89NO5 + PAS_chr3_0369_GPI_G4 -> 1,2-Diacylglycerol, yeast-specific + PAS_chr3_0369_GPI_G5  (endoplasmic reticulum)

3385. PAS_chr3_0369_GPI_removes a PEtN on the second mannose_Ted1p
   H2O + PAS_chr3_0369_GPI_G5 -> ethamp + PAS_chr3_0369_GPI_G6  (endoplasmic reticulum)

3386. PAS_chr3_0467_GPI_the luminal part of the protein is attached to a GPI anchor via a phosphoethanolaminethe luminal part of the protein is attached to a GPI anchor via a phosphoethanolamine_GPIR_complex
   6-O-2-O-((2-aminoethyl)phosphoryl)-alpha-D-mannosyl-(1-2)-{alpha-D-mannosyl-2-O-((2-aminoethyl)phosphoryl)-(1-2)-alpha-D-mannosyl-(1-6)-2-O-((2-aminoethyl)phosphoryl)-alpha-D-mannosyl-(1-4)-alpha-D-glucosaminyl}-O-acyl-1-phosphatidyl-1D-myo-inositol + PAS_chr3_0467 -> H2O + PAS_chr3_0467_GPI_G1  (endoplasmic reticulum)

3387. PAS_chr3_0467_GPI_removes the acyl chain from the inositol_Bst1p
   PAS_chr3_0467_GPI_G1 -> hdca + PAS_chr3_0467_GPI_G2  (endoplasmic reticulum)

3388. PAS_chr3_0467_GPI_removal of the unsaturated acyl chain at the sn-2 position of diacylglycerol to form lyso-GPI_Per1p
   H2O + PAS_chr3_0467_GPI_G2 -> ocdcea + PAS_chr3_0467_GPI_G3  (endoplasmic reticulum)

3389. PAS_chr3_0467_GPI_C26 saturated acyl chain is transferred to the sn-2 position_Gup1p
   Hexacosanoyl-CoA + PAS_chr3_0467_GPI_G3 -> H+ + CoA + PAS_chr3_0467_GPI_G4  (endoplasmic reticulum)

3390. PAS_chr3_0467_GPI_the lipid moiety is further changed to ceramide consisting of PHS with a hydroxy-C26 fatty acid_Cwh43p_Las21p_Mcd4p_complex
   Ceramide 3 Phytosphingosinen C260OH C44H89NO5 + PAS_chr3_0467_GPI_G4 -> 1,2-Diacylglycerol, yeast-specific + PAS_chr3_0467_GPI_G5  (endoplasmic reticulum)

3391. PAS_chr3_0467_GPI_removes a PEtN on the second mannose_Ted1p
   H2O + PAS_chr3_0467_GPI_G5 -> ethamp + PAS_chr3_0467_GPI_G6  (endoplasmic reticulum)

3392. PAS_chr3_1236_GPI_the luminal part of the protein is attached to a GPI anchor via a phosphoethanolaminethe luminal part of the protein is attached to a GPI anchor via a phosphoethanolamine_GPIR_complex
   6-O-2-O-((2-aminoethyl)phosphoryl)-alpha-D-mannosyl-(1-2)-{alpha-D-mannosyl-2-O-((2-aminoethyl)phosphoryl)-(1-2)-alpha-D-mannosyl-(1-6)-2-O-((2-aminoethyl)phosphoryl)-alpha-D-mannosyl-(1-4)-alpha-D-glucosaminyl}-O-acyl-1-phosphatidyl-1D-myo-inositol + PAS_chr3_1236 -> H2O + PAS_chr3_1236_GPI_G1  (endoplasmic reticulum)

3393. PAS_chr3_1236_GPI_removes the acyl chain from the inositol_Bst1p
   PAS_chr3_1236_GPI_G1 -> hdca + PAS_chr3_1236_GPI_G2  (endoplasmic reticulum)

3394. PAS_chr3_1236_GPI_removal of the unsaturated acyl chain at the sn-2 position of diacylglycerol to form lyso-GPI_Per1p
   H2O + PAS_chr3_1236_GPI_G2 -> ocdcea + PAS_chr3_1236_GPI_G3  (endoplasmic reticulum)

3395. PAS_chr3_1236_GPI_C26 saturated acyl chain is transferred to the sn-2 position_Gup1p
   Hexacosanoyl-CoA + PAS_chr3_1236_GPI_G3 -> H+ + CoA + PAS_chr3_1236_GPI_G4  (endoplasmic reticulum)

3396. PAS_chr3_1236_GPI_the lipid moiety is further changed to ceramide consisting of PHS with a hydroxy-C26 fatty acid_Cwh43p_Las21p_Mcd4p_complex
   Ceramide 3 Phytosphingosinen C260OH C44H89NO5 + PAS_chr3_1236_GPI_G4 -> 1,2-Diacylglycerol, yeast-specific + PAS_chr3_1236_GPI_G5  (endoplasmic reticulum)

3397. PAS_chr3_1236_GPI_removes a PEtN on the second mannose_Ted1p
   H2O + PAS_chr3_1236_GPI_G5 -> ethamp + PAS_chr3_1236_GPI_G6  (endoplasmic reticulum)

3398. PAS_chr4_0153_GPI_the luminal part of the protein is attached to a GPI anchor via a phosphoethanolaminethe luminal part of the protein is attached to a GPI anchor via a phosphoethanolamine_GPIR_complex
   6-O-2-O-((2-aminoethyl)phosphoryl)-alpha-D-mannosyl-(1-2)-{alpha-D-mannosyl-2-O-((2-aminoethyl)phosphoryl)-(1-2)-alpha-D-mannosyl-(1-6)-2-O-((2-aminoethyl)phosphoryl)-alpha-D-mannosyl-(1-4)-alpha-D-glucosaminyl}-O-acyl-1-phosphatidyl-1D-myo-inositol + PAS_chr4_0153 -> H2O + PAS_chr4_0153_GPI_G1  (endoplasmic reticulum)

3399. PAS_chr4_0153_GPI_removes the acyl chain from the inositol_Bst1p
   PAS_chr4_0153_GPI_G1 -> hdca + PAS_chr4_0153_GPI_G2  (endoplasmic reticulum)

3400. PAS_chr4_0153_GPI_removal of the unsaturated acyl chain at the sn-2 position of diacylglycerol to form lyso-GPI_Per1p
   H2O + PAS_chr4_0153_GPI_G2 -> ocdcea + PAS_chr4_0153_GPI_G3  (endoplasmic reticulum)

3401. PAS_chr4_0153_GPI_C26 saturated acyl chain is transferred to the sn-2 position_Gup1p
   Hexacosanoyl-CoA + PAS_chr4_0153_GPI_G3 -> H+ + CoA + PAS_chr4_0153_GPI_G4  (endoplasmic reticulum)

3402. PAS_chr4_0153_GPI_the lipid moiety is further changed to ceramide consisting of PHS with a hydroxy-C26 fatty acid_Cwh43p_Las21p_Mcd4p_complex
   Ceramide 3 Phytosphingosinen C260OH C44H89NO5 + PAS_chr4_0153_GPI_G4 -> 1,2-Diacylglycerol, yeast-specific + PAS_chr4_0153_GPI_G5  (endoplasmic reticulum)

3403. PAS_chr4_0153_GPI_removes a PEtN on the second mannose_Ted1p
   H2O + PAS_chr4_0153_GPI_G5 -> ethamp + PAS_chr4_0153_GPI_G6  (endoplasmic reticulum)

3404. PAS_chr4_0610_GPI_the luminal part of the protein is attached to a GPI anchor via a phosphoethanolaminethe luminal part of the protein is attached to a GPI anchor via a phosphoethanolamine_GPIR_complex
   6-O-2-O-((2-aminoethyl)phosphoryl)-alpha-D-mannosyl-(1-2)-{alpha-D-mannosyl-2-O-((2-aminoethyl)phosphoryl)-(1-2)-alpha-D-mannosyl-(1-6)-2-O-((2-aminoethyl)phosphoryl)-alpha-D-mannosyl-(1-4)-alpha-D-glucosaminyl}-O-acyl-1-phosphatidyl-1D-myo-inositol + PAS_chr4_0610 -> H2O + PAS_chr4_0610_GPI_G1  (endoplasmic reticulum)

3405. PAS_chr4_0610_GPI_removes the acyl chain from the inositol_Bst1p
   PAS_chr4_0610_GPI_G1 -> hdca + PAS_chr4_0610_GPI_G2  (endoplasmic reticulum)

3406. PAS_chr4_0610_GPI_removal of the unsaturated acyl chain at the sn-2 position of diacylglycerol to form lyso-GPI_Per1p
   H2O + PAS_chr4_0610_GPI_G2 -> ocdcea + PAS_chr4_0610_GPI_G3  (endoplasmic reticulum)

3407. PAS_chr4_0610_GPI_C26 saturated acyl chain is transferred to the sn-2 position_Gup1p
   Hexacosanoyl-CoA + PAS_chr4_0610_GPI_G3 -> H+ + CoA + PAS_chr4_0610_GPI_G4  (endoplasmic reticulum)

3408. PAS_chr4_0610_GPI_the lipid moiety is further changed to ceramide consisting of PHS with a hydroxy-C26 fatty acid_Cwh43p_Las21p_Mcd4p_complex
   Ceramide 3 Phytosphingosinen C260OH C44H89NO5 + PAS_chr4_0610_GPI_G4 -> 1,2-Diacylglycerol, yeast-specific + PAS_chr4_0610_GPI_G5  (endoplasmic reticulum)

3409. PAS_chr4_0610_GPI_removes a PEtN on the second mannose_Ted1p
   H2O + PAS_chr4_0610_GPI_G5 -> ethamp + PAS_chr4_0610_GPI_G6  (endoplasmic reticulum)

3410. PAS_chr4_0953_GPI_the luminal part of the protein is attached to a GPI anchor via a phosphoethanolaminethe luminal part of the protein is attached to a GPI anchor via a phosphoethanolamine_GPIR_complex
   6-O-2-O-((2-aminoethyl)phosphoryl)-alpha-D-mannosyl-(1-2)-{alpha-D-mannosyl-2-O-((2-aminoethyl)phosphoryl)-(1-2)-alpha-D-mannosyl-(1-6)-2-O-((2-aminoethyl)phosphoryl)-alpha-D-mannosyl-(1-4)-alpha-D-glucosaminyl}-O-acyl-1-phosphatidyl-1D-myo-inositol + PAS_chr4_0953 -> H2O + PAS_chr4_0953_GPI_G1  (endoplasmic reticulum)

3411. PAS_chr4_0953_GPI_removes the acyl chain from the inositol_Bst1p
   PAS_chr4_0953_GPI_G1 -> hdca + PAS_chr4_0953_GPI_G2  (endoplasmic reticulum)

3412. PAS_chr4_0953_GPI_removal of the unsaturated acyl chain at the sn-2 position of diacylglycerol to form lyso-GPI_Per1p
   H2O + PAS_chr4_0953_GPI_G2 -> ocdcea + PAS_chr4_0953_GPI_G3  (endoplasmic reticulum)

3413. PAS_chr4_0953_GPI_C26 saturated acyl chain is transferred to the sn-2 position_Gup1p
   Hexacosanoyl-CoA + PAS_chr4_0953_GPI_G3 -> H+ + CoA + PAS_chr4_0953_GPI_G4  (endoplasmic reticulum)

3414. PAS_chr4_0953_GPI_the lipid moiety is further changed to ceramide consisting of PHS with a hydroxy-C26 fatty acid_Cwh43p_Las21p_Mcd4p_complex
   Ceramide 3 Phytosphingosinen C260OH C44H89NO5 + PAS_chr4_0953_GPI_G4 -> 1,2-Diacylglycerol, yeast-specific + PAS_chr4_0953_GPI_G5  (endoplasmic reticulum)

3415. PAS_chr4_0953_GPI_removes a PEtN on the second mannose_Ted1p
   H2O + PAS_chr4_0953_GPI_G5 -> ethamp + PAS_chr4_0953_GPI_G6  (endoplasmic reticulum)

3416. PAS_chr1-1_0437_GPI_the luminal part of the protein is attached to a GPI anchor via a phosphoethanolaminethe luminal part of the protein is attached to a GPI anchor via a phosphoethanolamine_GPIR_complex
   6-O-2-O-((2-aminoethyl)phosphoryl)-alpha-D-mannosyl-(1-2)-{alpha-D-mannosyl-2-O-((2-aminoethyl)phosphoryl)-(1-2)-alpha-D-mannosyl-(1-6)-2-O-((2-aminoethyl)phosphoryl)-alpha-D-mannosyl-(1-4)-alpha-D-glucosaminyl}-O-acyl-1-phosphatidyl-1D-myo-inositol + PAS_chr1-1_0437 -> H2O + PAS_chr1-1_0437_GPI_G1  (endoplasmic reticulum)

3417. PAS_chr1-1_0437_GPI_removes the acyl chain from the inositol_Bst1p
   PAS_chr1-1_0437_GPI_G1 -> hdca + PAS_chr1-1_0437_GPI_G2  (endoplasmic reticulum)

3418. PAS_chr1-1_0437_GPI_removal of the unsaturated acyl chain at the sn-2 position of diacylglycerol to form lyso-GPI_Per1p
   H2O + PAS_chr1-1_0437_GPI_G2 -> ocdcea + PAS_chr1-1_0437_GPI_G3  (endoplasmic reticulum)

3419. PAS_chr1-1_0437_GPI_C26 saturated acyl chain is transferred to the sn-2 position_Gup1p
   Hexacosanoyl-CoA + PAS_chr1-1_0437_GPI_G3 -> H+ + CoA + PAS_chr1-1_0437_GPI_G4  (endoplasmic reticulum)

3420. PAS_chr1-1_0437_GPI_the lipid moiety is further changed to ceramide consisting of PHS with a hydroxy-C26 fatty acid_Cwh43p_Las21p_Mcd4p_complex
   Ceramide 3 Phytosphingosinen C260OH C44H89NO5 + PAS_chr1-1_0437_GPI_G4 -> 1,2-Diacylglycerol, yeast-specific + PAS_chr1-1_0437_GPI_G5  (endoplasmic reticulum)

3421. PAS_chr1-1_0437_GPI_removes a PEtN on the second mannose_Ted1p
   H2O + PAS_chr1-1_0437_GPI_G5 -> ethamp + PAS_chr1-1_0437_GPI_G6  (endoplasmic reticulum)

3422. PAS_chr1-3_0161_GPI_the luminal part of the protein is attached to a GPI anchor via a phosphoethanolaminethe luminal part of the protein is attached to a GPI anchor via a phosphoethanolamine_GPIR_complex
   6-O-2-O-((2-aminoethyl)phosphoryl)-alpha-D-mannosyl-(1-2)-{alpha-D-mannosyl-2-O-((2-aminoethyl)phosphoryl)-(1-2)-alpha-D-mannosyl-(1-6)-2-O-((2-aminoethyl)phosphoryl)-alpha-D-mannosyl-(1-4)-alpha-D-glucosaminyl}-O-acyl-1-phosphatidyl-1D-myo-inositol + PAS_chr1-3_0161 -> H2O + PAS_chr1-3_0161_GPI_G1  (endoplasmic reticulum)

3423. PAS_chr1-3_0161_GPI_removes the acyl chain from the inositol_Bst1p
   PAS_chr1-3_0161_GPI_G1 -> hdca + PAS_chr1-3_0161_GPI_G2  (endoplasmic reticulum)

3424. PAS_chr1-3_0161_GPI_removal of the unsaturated acyl chain at the sn-2 position of diacylglycerol to form lyso-GPI_Per1p
   H2O + PAS_chr1-3_0161_GPI_G2 -> ocdcea + PAS_chr1-3_0161_GPI_G3  (endoplasmic reticulum)

3425. PAS_chr1-3_0161_GPI_C26 saturated acyl chain is transferred to the sn-2 position_Gup1p
   Hexacosanoyl-CoA + PAS_chr1-3_0161_GPI_G3 -> H+ + CoA + PAS_chr1-3_0161_GPI_G4  (endoplasmic reticulum)

3426. PAS_chr1-3_0161_GPI_the lipid moiety is further changed to ceramide consisting of PHS with a hydroxy-C26 fatty acid_Cwh43p_Las21p_Mcd4p_complex
   Ceramide 3 Phytosphingosinen C260OH C44H89NO5 + PAS_chr1-3_0161_GPI_G4 -> 1,2-Diacylglycerol, yeast-specific + PAS_chr1-3_0161_GPI_G5  (endoplasmic reticulum)

3427. PAS_chr1-3_0161_GPI_removes a PEtN on the second mannose_Ted1p
   H2O + PAS_chr1-3_0161_GPI_G5 -> ethamp + PAS_chr1-3_0161_GPI_G6  (endoplasmic reticulum)

3428. PAS_chr1-3_0209_GPI_the luminal part of the protein is attached to a GPI anchor via a phosphoethanolaminethe luminal part of the protein is attached to a GPI anchor via a phosphoethanolamine_GPIR_complex
   6-O-2-O-((2-aminoethyl)phosphoryl)-alpha-D-mannosyl-(1-2)-{alpha-D-mannosyl-2-O-((2-aminoethyl)phosphoryl)-(1-2)-alpha-D-mannosyl-(1-6)-2-O-((2-aminoethyl)phosphoryl)-alpha-D-mannosyl-(1-4)-alpha-D-glucosaminyl}-O-acyl-1-phosphatidyl-1D-myo-inositol + PAS_chr1-3_0209 -> H2O + PAS_chr1-3_0209_GPI_G1  (endoplasmic reticulum)

3429. PAS_chr1-3_0209_GPI_removes the acyl chain from the inositol_Bst1p
   PAS_chr1-3_0209_GPI_G1 -> hdca + PAS_chr1-3_0209_GPI_G2  (endoplasmic reticulum)

3430. PAS_chr1-3_0209_GPI_removal of the unsaturated acyl chain at the sn-2 position of diacylglycerol to form lyso-GPI_Per1p
   H2O + PAS_chr1-3_0209_GPI_G2 -> ocdcea + PAS_chr1-3_0209_GPI_G3  (endoplasmic reticulum)

3431. PAS_chr1-3_0209_GPI_C26 saturated acyl chain is transferred to the sn-2 position_Gup1p
   Hexacosanoyl-CoA + PAS_chr1-3_0209_GPI_G3 -> H+ + CoA + PAS_chr1-3_0209_GPI_G4  (endoplasmic reticulum)

3432. PAS_chr1-3_0209_GPI_the lipid moiety is further changed to ceramide consisting of PHS with a hydroxy-C26 fatty acid_Cwh43p_Las21p_Mcd4p_complex
   Ceramide 3 Phytosphingosinen C260OH C44H89NO5 + PAS_chr1-3_0209_GPI_G4 -> 1,2-Diacylglycerol, yeast-specific + PAS_chr1-3_0209_GPI_G5  (endoplasmic reticulum)

3433. PAS_chr1-3_0209_GPI_removes a PEtN on the second mannose_Ted1p
   H2O + PAS_chr1-3_0209_GPI_G5 -> ethamp + PAS_chr1-3_0209_GPI_G6  (endoplasmic reticulum)

3434. PAS_chr2-2_0350_GPI_the luminal part of the protein is attached to a GPI anchor via a phosphoethanolaminethe luminal part of the protein is attached to a GPI anchor via a phosphoethanolamine_GPIR_complex
   6-O-2-O-((2-aminoethyl)phosphoryl)-alpha-D-mannosyl-(1-2)-{alpha-D-mannosyl-2-O-((2-aminoethyl)phosphoryl)-(1-2)-alpha-D-mannosyl-(1-6)-2-O-((2-aminoethyl)phosphoryl)-alpha-D-mannosyl-(1-4)-alpha-D-glucosaminyl}-O-acyl-1-phosphatidyl-1D-myo-inositol + PAS_chr2-2_0350 -> H2O + PAS_chr2-2_0350_GPI_G1  (endoplasmic reticulum)

3435. PAS_chr2-2_0350_GPI_removes the acyl chain from the inositol_Bst1p
   PAS_chr2-2_0350_GPI_G1 -> hdca + PAS_chr2-2_0350_GPI_G2  (endoplasmic reticulum)

3436. PAS_chr2-2_0350_GPI_removal of the unsaturated acyl chain at the sn-2 position of diacylglycerol to form lyso-GPI_Per1p
   H2O + PAS_chr2-2_0350_GPI_G2 -> ocdcea + PAS_chr2-2_0350_GPI_G3  (endoplasmic reticulum)

3437. PAS_chr2-2_0350_GPI_C26 saturated acyl chain is transferred to the sn-2 position_Gup1p
   Hexacosanoyl-CoA + PAS_chr2-2_0350_GPI_G3 -> H+ + CoA + PAS_chr2-2_0350_GPI_G4  (endoplasmic reticulum)

3438. PAS_chr2-2_0350_GPI_the lipid moiety is further changed to ceramide consisting of PHS with a hydroxy-C26 fatty acid_Cwh43p_Las21p_Mcd4p_complex
   Ceramide 3 Phytosphingosinen C260OH C44H89NO5 + PAS_chr2-2_0350_GPI_G4 -> 1,2-Diacylglycerol, yeast-specific + PAS_chr2-2_0350_GPI_G5  (endoplasmic reticulum)

3439. PAS_chr2-2_0350_GPI_removes a PEtN on the second mannose_Ted1p
   H2O + PAS_chr2-2_0350_GPI_G5 -> ethamp + PAS_chr2-2_0350_GPI_G6  (endoplasmic reticulum)

3440. PAS_chr4_0261_GPI_the luminal part of the protein is attached to a GPI anchor via a phosphoethanolaminethe luminal part of the protein is attached to a GPI anchor via a phosphoethanolamine_GPIR_complex
   6-O-2-O-((2-aminoethyl)phosphoryl)-alpha-D-mannosyl-(1-2)-{alpha-D-mannosyl-2-O-((2-aminoethyl)phosphoryl)-(1-2)-alpha-D-mannosyl-(1-6)-2-O-((2-aminoethyl)phosphoryl)-alpha-D-mannosyl-(1-4)-alpha-D-glucosaminyl}-O-acyl-1-phosphatidyl-1D-myo-inositol + PAS_chr4_0261 -> H2O + PAS_chr4_0261_GPI_G1  (endoplasmic reticulum)

3441. PAS_chr4_0261_GPI_removes the acyl chain from the inositol_Bst1p
   PAS_chr4_0261_GPI_G1 -> hdca + PAS_chr4_0261_GPI_G2  (endoplasmic reticulum)

3442. PAS_chr4_0261_GPI_removal of the unsaturated acyl chain at the sn-2 position of diacylglycerol to form lyso-GPI_Per1p
   H2O + PAS_chr4_0261_GPI_G2 -> ocdcea + PAS_chr4_0261_GPI_G3  (endoplasmic reticulum)

3443. PAS_chr4_0261_GPI_C26 saturated acyl chain is transferred to the sn-2 position_Gup1p
   Hexacosanoyl-CoA + PAS_chr4_0261_GPI_G3 -> H+ + CoA + PAS_chr4_0261_GPI_G4  (endoplasmic reticulum)

3444. PAS_chr4_0261_GPI_the lipid moiety is further changed to ceramide consisting of PHS with a hydroxy-C26 fatty acid_Cwh43p_Las21p_Mcd4p_complex
   Ceramide 3 Phytosphingosinen C260OH C44H89NO5 + PAS_chr4_0261_GPI_G4 -> 1,2-Diacylglycerol, yeast-specific + PAS_chr4_0261_GPI_G5  (endoplasmic reticulum)

3445. PAS_chr4_0261_GPI_removes a PEtN on the second mannose_Ted1p
   H2O + PAS_chr4_0261_GPI_G5 -> ethamp + PAS_chr4_0261_GPI_G6  (endoplasmic reticulum)

3446. dummyER_DSB_GPI_the luminal part of the protein is attached to a GPI anchor via a phosphoethanolaminethe luminal part of the protein is attached to a GPI anchor via a phosphoethanolamine_GPIR_complex
   0.00866663 6-O-2-O-((2-aminoethyl)phosphoryl)-alpha-D-mannosyl-(1-2)-{alpha-D-mannosyl-2-O-((2-aminoethyl)phosphoryl)-(1-2)-alpha-D-mannosyl-(1-6)-2-O-((2-aminoethyl)phosphoryl)-alpha-D-mannosyl-(1-4)-alpha-D-glucosaminyl}-O-acyl-1-phosphatidyl-1D-myo-inositol + dummyER_DSB -> 0.00866663 H2O + dummyER_DSB_GPI_G1  (endoplasmic reticulum)

3447. dummyER_DSB_GPI_removes the acyl chain from the inositol_Bst1p
   dummyER_DSB_GPI_G1 -> 0.00866663 hdca + dummyER_DSB_GPI_G2  (endoplasmic reticulum)

3448. dummyER_DSB_GPI_removal of the unsaturated acyl chain at the sn-2 position of diacylglycerol to form lyso-GPI_Per1p
   0.00866663 H2O + dummyER_DSB_GPI_G2 -> 0.00866663 ocdcea + dummyER_DSB_GPI_G3  (endoplasmic reticulum)

3449. dummyER_DSB_GPI_C26 saturated acyl chain is transferred to the sn-2 position_Gup1p
   0.00866663 Hexacosanoyl-CoA + dummyER_DSB_GPI_G3 -> 0.00866663 H+ + 0.00866663 CoA + dummyER_DSB_GPI_G4  (endoplasmic reticulum)

3450. dummyER_DSB_GPI_the lipid moiety is further changed to ceramide consisting of PHS with a hydroxy-C26 fatty acid_Cwh43p_Las21p_Mcd4p_complex
   0.00866663 Ceramide 3 Phytosphingosinen C260OH C44H89NO5 + dummyER_DSB_GPI_G4 -> 0.00866663 1,2-Diacylglycerol, yeast-specific + dummyER_DSB_GPI_G5  (endoplasmic reticulum)

3451. dummyER_DSB_GPI_removes a PEtN on the second mannose_Ted1p
   0.00866663 H2O + dummyER_DSB_GPI_G5 -> 0.00866663 ethamp + dummyER_DSB_GPI_G6  (endoplasmic reticulum)

3452. PAS_chr1-1_0459_GPI_removes a PEtN on the second mannose_Ted1p
   H2O + PAS_chr1-1_0459_GPI_G5 -> ethamp + PAS_chr1-1_0459_GPI_G6  (endoplasmic reticulum)

3453. Ceramide-1 synthase (24C), endoplasmic reticular
   Sphinganine + Tetracosanoyl-CoA -> H+ + CoA + Ceramide-1 (Sphinganine:n-C24:0)  (endoplasmic reticulum)
   Genes: PAS_chr1-1_0358

3454. alkaline ceramidase (ceramide-1), endoplasmic reticulum
   H+ + CoA + Ceramide-1 (Sphinganine:n-C24:0) -> Sphinganine + Tetracosanoyl-CoA  (endoplasmic reticulum)
   Genes: PAS_chr2-2_0252

3455. Ceramide-1 synthase (24C), endoplasmic reticular
   Sphinganine + Tetracosanoyl-CoA -> H+ + CoA + Ceramide-1 (Sphinganine:n-C24:0)  (endoplasmic reticulum)
   Genes: PAS_chr2-2_0252

3456. 2-deoxyglucose-6-phosphatase
   H2O + 2-Deoxy-D-glucose 6-phosphate -> Phosphate + 2-Deoxy-D-glucose  (cytoplasm)
   Genes: PAS_chr2-1_0016

3457. Thioredoxin, nuclear, irreversible
   Reduced thioredoxin + H2O2 -> 2 H2O + Oxidized thioredoxin  (nucleus)
   Genes: PAS_chr4_0284

3458. Thioredoxin, nuclear, irreversible
   Reduced thioredoxin + H2O2 -> 2 H2O + Oxidized thioredoxin  (nucleus)
   Genes: PAS_chr1-1_0155

3459. 5-Hydroxyindoleacetaldehyde:NAD+ oxidoreductase
   H2O + NAD+ + 5-Hydroxyindoleacetaldehyde -> 2 H+ + NADH + 5-Hydroxyindoleacetate  (cytoplasm)
   Genes: PAS_chr1-4_0064

3460. acetyl-CoA C-acetyltransferase, mitochondrial
   CoA + 2-Methylacetoacetyl-CoA -> Acetyl-CoA + Propanoyl-CoA  (mitochondrion)
   Genes: PAS_chr1-4_0304

3461. acetylornithine deacetylase
   H2O + N-Acetylornithine -> Acetate + Ornithine  (cytoplasm)
   Genes: PAS_chr1-1_0129 Closed in the default model.

3462. acyl-carrier protein synthase
   CoA + Apo-[acyl-carrier-protein] -> H+ + Adenosine 3',5'-bisphosphate + acyl carrier protein  (cytoplasm)
   Genes: PAS_chr1-3_0190

3463. ADPribose diphosphatase
   H2O + ADP-ribose -> 2 H+ + AMP + alpha-D-Ribose 5-phosphate  (cytoplasm)
   Genes: PAS_chr2-1_0760

3464. alkaline phosphatase
   H2O + Dihydroxyacetone phosphate -> Phosphate + Dihydroxyacetone  (vacuole)
   Genes: PAS_chr2-2_0084

3465. cysteine synthase
   O-Acetyl-L-serine + Hydrogen sulfide -> H+ + Acetate + L-Cysteine  (mitochondrion)
   Genes: PAS_chr2-1_0862

3466. Cysteinyl-tRNA synthetase
   ATP + L-Cysteine + tRNA(Cys) -> Diphosphate + AMP + L-Cysteinyl-tRNA(Cys)  (mitochondrion)

3467. cysteine synthase
   L-Cysteine + [Enzyme]-cysteine -> L-Alanine + [Enzyme]-S-sulfanylcysteine  (mitochondrion)
   Genes: PAS_chr3_0037

3468. D-Alanine Oxidase
   Oxygen + H2O + D-Alanine -> H2O2 + Ammonium + Pyruvate  (peroxisome)
   Genes: PAS_chr3_0406

3469. diaminohydroxyphosphoribosylaminopryrimidine deaminase (25drapp)
   H2O + H+ + 2,5-Diamino-6-(5'-phosphoribosylamino)-4-pyrimidineone -> Ammonium + 5-Amino-6-(5'-phosphoribosylamino)uracil  (cytoplasm)
   Genes: PAS_chr1-3_0239

3470. fatty-acid--CoA ligase (octadecatrienoate)
   ATP + CoA + (9Z,12Z,15Z)-Octadecatrienoic acid -> Diphosphate + AMP + (9Z,12Z,15Z)-Octadecatrienoyl-CoA  (cytoplasm)
   Genes: PAS_chr2-1_0785

3471. fatty-acid--CoA ligase (octadecatrienoate)
   ATP + CoA + (9Z,12Z,15Z)-Octadecatrienoic acid -> Diphosphate + AMP + (9Z,12Z,15Z)-Octadecatrienoyl-CoA  (cytoplasm)
   Genes: PAS_chr4_0352

3472. fatty-acid--CoA ligase (octadecatrienoate)
   ATP + CoA + (9Z,12Z,15Z)-Octadecatrienoic acid -> Diphosphate + AMP + (9Z,12Z,15Z)-Octadecatrienoyl-CoA  (cytoplasm)
   Genes: PAS_chr1-4_0080

3473. L-ascorbate:oxygen oxidoreductase
   4 H+ + Oxygen + 4 Fe2+ -> 2 H2O + 4 Fe3+  (cytoplasm)
   Genes: PAS_chr2-1_0787

3474. glutamyl-tRNA(Gln) amidotransferase
   H2O + ATP + L-Glutamine + L-Glutamyl-tRNA(Gln) -> H+ + Phosphate + ADP + L-Glutamate + L-Glutaminyl-tRNA(Gln)  (mitochondrion)
   Genes: PAS_chr4_0705

3475. gluconokinase
   ATP + D-gluconate -> H+ + ADP + 6-Phospho-D-gluconate  (cytoplasm)
   Genes: PAS_chr1-4_0669

3476. guanylate cyclase
   GTP -> Diphosphate + 3',5'-Cyclic GMP  (cytoplasm)
   Genes: PAS_chr4_0356

3477. 3',5'-cyclic-nucleotide phosphodiesterase
   H2O + 3',5'-Cyclic GMP -> H+ + GMP  (cytoplasm)
   Genes: PAS_FragB_0008

3478. Leukotriene A-4 hydrolase
   H2O + Leukotriene A4 -> Leukotriene B4  (cytoplasm)
   Genes: PAS_chr2-1_0487

3479. Methylamine oxidase
   H2O + Oxygen + Methylamine -> Ammonium + H2O2 + Formaldehyde  (cytoplasm)
   Genes: PAS_chr2-1_0307

3480. Methylamine oxidase
   H2O + Oxygen + Methylamine -> Ammonium + H2O2 + Formaldehyde  (cytoplasm)
   Genes: PAS_chr4_0621

3481. Methylamine oxidase
   H2O + Oxygen + Methylamine -> Ammonium + H2O2 + Formaldehyde  (cytoplasm)
   Genes: PAS_chr1-4_0441

3482. (S)-Methylmalonate semialdehyde:NAD+ oxidoreductase (CoA-propanoylating)
   NAD+ + CoA + (S)-Methylmalonate semialdehyde -> CO2 + NADH + Propanoyl-CoA  (mitochondrion)
   Genes: PAS_chr4_0470

3483. NAD diphosphatase
   H2O + NAD+ -> 2 H+ + AMP + Nicotinamide D-ribonucleotide  (cytoplasm)
   Genes: PAS_chr1-1_0395

3484. ATPase
   H2O + ATP -> H+ + Phosphate + ADP  (cytoplasm)
   Genes: PAS_chr3_0342

3485. ATPase
   H2O + ATP -> H+ + Phosphate + ADP  (cytoplasm)
   Genes: PAS_chr1-3_0195

3486. ATPase
   H2O + ATP -> H+ + Phosphate + ADP  (cytoplasm)
   Genes: PAS_chr1-1_0002

3487. ATPase
   H2O + ATP -> H+ + Phosphate + ADP  (cytoplasm)
   Genes: PAS_chr1-1_0054

3488. ATPase
   H2O + ATP -> H+ + Phosphate + ADP  (cytoplasm)
   Genes: PAS_chr1-1_0079

3489. ATPase
   H2O + ATP -> H+ + Phosphate + ADP  (cytoplasm)
   Genes: PAS_chr1-1_0114

3490. ATPase
   H2O + ATP -> H+ + Phosphate + ADP  (cytoplasm)
   Genes: PAS_chr1-1_0117

3491. ATPase
   H2O + ATP -> H+ + Phosphate + ADP  (cytoplasm)
   Genes: PAS_chr1-1_0299

3492. ATPase
   H2O + ATP -> H+ + Phosphate + ADP  (cytoplasm)
   Genes: PAS_chr1-1_0428

3493. ATPase
   H2O + ATP -> H+ + Phosphate + ADP  (cytoplasm)
   Genes: PAS_chr1-4_0233

3494. ATPase
   H2O + ATP -> H+ + Phosphate + ADP  (cytoplasm)
   Genes: PAS_chr1-4_0519

3495. ATPase
   H2O + ATP -> H+ + Phosphate + ADP  (cytoplasm)
   Genes: PAS_chr2-1_0011

3496. ATPase
   H2O + ATP -> H+ + Phosphate + ADP  (cytoplasm)
   Genes: PAS_chr2-1_0807

3497. ATPase
   H2O + ATP -> H+ + Phosphate + ADP  (cytoplasm)
   Genes: PAS_chr2-1_0057

3498. ATPase
   H2O + ATP -> H+ + Phosphate + ADP  (cytoplasm)
   Genes: PAS_chr2-1_0813

3499. ATPase
   H2O + ATP -> H+ + Phosphate + ADP  (cytoplasm)
   Genes: PAS_chr2-1_0710

3500. ATPase
   H2O + ATP -> H+ + Phosphate + ADP  (cytoplasm)
   Genes: PAS_chr2-1_0756

3501. ATPase
   H2O + ATP -> H+ + Phosphate + ADP  (cytoplasm)
   Genes: PAS_chr3_0342

3502. ATPase
   H2O + ATP -> H+ + Phosphate + ADP  (cytoplasm)
   Genes: PAS_chr3_0731

3503. ATPase
   H2O + ATP -> H+ + Phosphate + ADP  (cytoplasm)
   Genes: PAS_chr3_0881

3504. ATPase
   H2O + ATP -> H+ + Phosphate + ADP  (cytoplasm)
   Genes: PAS_chr3_0918

3505. ATPase
   H2O + ATP -> H+ + Phosphate + ADP  (cytoplasm)
   Genes: PAS_chr3_1006

3506. ATPase
   H2O + ATP -> H+ + Phosphate + ADP  (cytoplasm)
   Genes: PAS_chr3_1091

3507. ATPase
   H2O + ATP -> H+ + Phosphate + ADP  (cytoplasm)
   Genes: PAS_chr4_0736 and PAS_chr4_0731 and PAS_chr4_0226 and PAS_chr4_0300 and PAS_chr4_0387

3508. ATPase
   H2O + ATP -> H+ + Phosphate + ADP  (cytoplasm)
   Genes: PAS_chr4_0419 and PAS_chr4_0732

3509. ATPase
   ATP + H2O -> ADP + Phosphate + H+  (endoplasmic reticulum)
   Genes: PAS_chr2-1_0140

3510. ATPase
   ATP + H2O -> ADP + Phosphate + H+  (endoplasmic reticulum)
   Genes: PAS_chr3_0230

3511. ATPase
   ATP + H2O -> ADP + Phosphate + H+  (endoplasmic reticulum)
   Genes: PAS_chr3_0368

3512. ATPase
   ATP + H2O -> ADP + Phosphate + H+  (endoplasmic reticulum)
   Genes: PAS_FragD_0026